Path2Models BMID000000141481: Phenylalanine metabolism
Organism: Gardnerella vaginalis (strain ATCC 14019 / 317)
7 reactions and 8 genes.
The model assigns no subsystems; reactions are grouped by the KEGG pathway of their KEGG reaction, so a group may be only a fragment of its pathway. Arrows are two-way because the pipeline did not curate directions.

1. L-Phenylalanine:2-oxoglutarate aminotransferase (MNXR32168_i), EC 2.6.1.1, 2.6.1.24, 2.6.1.42, 2.6.1.5, 2.6.1.57, 2.6.1.58, 2.6.1.60, 2.6.1.7, 2.6.1.9
   2-oxoglutarate + L-phenylalanine <-> keto-phenylpyruvate + L-glutamate  (intracellular)
   Genes: HMPREF0421_21299 or MetaCyc_GI3V_235_MONOMER or MetaCyc_GI3V_337_MONOMER

2. L-phenylalanine:NAD+ oxidoreductase (deaminating) (MNXR7121_i), EC 1.4.1.20, 1.4.1.9
   H2O + NAD(+) + L-phenylalanine <-> H(+) + NADH(2-) + NH4(+) + keto-phenylpyruvate  (intracellular)
   Genes: HMPREF0421_21299

3. acetaldehyde:NAD+ oxidoreductase (CoA-acetylating) (MNXR353_i), EC 1.2.1.10
   H(+) + NADH(2-) + acetyl-CoA(4-) <-> CoA + acetaldehyde + NAD(+)  (intracellular)
   Genes: HMPREF0421_21285 or MetaCyc_GI3V_1331_MONOMER

4. Phenylethylalcohol:NAD+ oxidoreductase (MNXR15084_i), EC 1.1.1.1, 1.1.1.90
   H(+) + NADH(2-) + phenylacetaldehyde <-> 2-phenylethanol + NAD(+)  (intracellular)
   Genes: MetaCyc_GI3V_875_MONOMER

5. L-Phenylalanine:oxygen oxidoreductase (deaminating) (MNXR10200_i), EC 1.4.3.2
   H2O + dioxygen + L-phenylalanine <-> NH4(+) + keto-phenylpyruvate + hydrogen peroxide  (intracellular)
   Genes: HMPREF0421_21299

6. L-phenylalanine:pyruvate aminotransferase (MNXR8072_i), EC 2.6.1.58
   pyruvate + L-phenylalanine <-> keto-phenylpyruvate + L-alanine zwitterion  (intracellular)
   Genes: HMPREF0421_21299

7. N-Benzoylglycine amidohydrolase (MNXR3787_i), EC 3.5.1.32
   benzoate + glycine <-> N-benzoylglycine + H2O  (intracellular)
   Genes: HMPREF0421_20509 or MetaCyc_GI3V_529_MONOMER